A KEGG organism pathway
Organism: Pseudomonas aeruginosa PAO1 (Prokaryotes > Bacteria > other Gammaproteobacteria > Pseudomonas) (part 3 of 10)
Derived from the reference map by orthology, which does not show that the pathway is active here.

[Reaction sequence 16]
5. (2S,3R)-3-Hydroxybutane-1,2,3-tricarboxylate <=> Succinate. (2S,3R)-3-Hydroxybutane-1,2,3-tricarboxylate <=> Pyruvate + Succinate (R00409, EC 4.1.3.30). Catalysed by isocitrate/methylisocitrate lyase: aceA (PA2634); methylisocitrate lyase: prpB (PA0796).
6. Succinate <=> Fumarate. Reaction R02164 (sdhA, sdhB, sdhC, sdhD), as in step 8 of reaction sequence 3.
7. Fumarate <=> (S)-Malate. Reaction R01082 (PA4333, fumC2, fumC1), as in step 9 of reaction sequence 3.
8. (S)-Malate <=> Oxaloacetate. Reaction R00361 (mqoA, mqoB), as in step 10 of reaction sequence 3.

[Reaction sequence 17]
1. ADP <=> dADP. dADP + Thioredoxin disulfide + H2O <=> Thioredoxin + ADP (R02017, EC 1.17.4.1). Catalysed by ribonucleoside-diphosphate reductase alpha chain: nrdA (PA1156), nrdJa (PA5497); ribonucleoside-diphosphate reductase beta chain: nrdB (PA1155).
2. dADP <=> dATP. ATP + dADP <=> ADP + dATP (R01137, EC 2.7.4.6). Catalysed by nucleoside-diphosphate kinase: ndk (PA3807).
3. New starting compound: GDP <=> dGDP. dGDP + Thioredoxin disulfide + H2O <=> GDP + Thioredoxin (R02019, EC 1.17.4.1). Catalysed by ribonucleoside-diphosphate reductase alpha chain: nrdA, nrdJa; ribonucleoside-diphosphate reductase beta chain: nrdB.
4. dGDP <=> dGTP. ATP + dGDP <=> ADP + dGTP (R01857, EC 2.7.4.6). Catalysed by nucleoside-diphosphate kinase: ndk.
5. New starting compound: CDP <=> dCDP. dCDP + Thioredoxin disulfide + H2O <=> Thioredoxin + CDP (R02024, EC 1.17.4.1). Catalysed by ribonucleoside-diphosphate reductase alpha chain: nrdA, nrdJa; ribonucleoside-diphosphate reductase beta chain: nrdB.
6. dCDP <=> dCTP. ATP + dCDP <=> ADP + dCTP (R02326, EC 2.7.4.6). Catalysed by nucleoside-diphosphate kinase: ndk.
7. New starting compound: UDP <=> dUDP. dUDP + Thioredoxin disulfide + H2O <=> Thioredoxin + UDP (R02018, EC 1.17.4.1). Catalysed by ribonucleoside-diphosphate reductase alpha chain: nrdA, nrdJa; ribonucleoside-diphosphate reductase beta chain: nrdB.
8. dUDP <=> dUTP. ATP + dUDP <=> ADP + dUTP (R02331, EC 2.7.4.6). Catalysed by nucleoside-diphosphate kinase: ndk.

[Reaction sequence 18]
1. Oxaloacetate <=> Phosphoenolpyruvate. ATP + Oxaloacetate <=> ADP + Phosphoenolpyruvate + CO2 (R00341, EC 4.1.1.49). Catalysed by phosphoenolpyruvate carboxykinase (ATP): pckA (PA5192).
2. Phosphoenolpyruvate <=> 2-Phospho-D-glycerate. 2-Phospho-D-glycerate <=> Phosphoenolpyruvate + H2O (R00658, EC 4.2.1.11). Catalysed by enolase 1/2/3: eno (PA3635).
3. 2-Phospho-D-glycerate <=> 3-Phospho-D-glycerate (R01518, EC 5.4.2.12). Catalysed by 2,3-bisphosphoglycerate-independent phosphoglycerate mutase: pgm (PA5131).
4. 3-Phospho-D-glycerate <=> 3-Phospho-D-glyceroyl phosphate. ATP + 3-Phospho-D-glycerate <=> ADP + 3-Phospho-D-glyceroyl phosphate (R01512, EC 2.7.2.3). Catalysed by phosphoglycerate kinase: pgk (PA0552).
5. 3-Phospho-D-glyceroyl phosphate <=> D-Glyceraldehyde 3-phosphate. D-Glyceraldehyde 3-phosphate + Orthophosphate + NAD+ <=> 3-Phospho-D-glyceroyl phosphate + NADH + H+ (R01061, EC 1.2.1.12). Catalysed by glyceraldehyde 3-phosphate dehydrogenase (phosphorylating): PA3001, gapA (PA3195).
6. D-Glyceraldehyde 3-phosphate <=> Glycerone phosphate (R01015, EC 5.3.1.1). Catalysed by triosephosphate isomerase (TIM): tpiA (PA4748).
7. Glycerone phosphate + D-Glyceraldehyde 3-phosphate <=> D-Fructose 1,6-bisphosphate. D-Fructose 1,6-bisphosphate <=> Glycerone phosphate + D-Glyceraldehyde 3-phosphate (R01068, EC 4.1.2.13). Catalysed by fructose-bisphosphate aldolase, class II: fda (PA0555).
8. D-Fructose 1,6-bisphosphate <=> D-Fructose 6-phosphate. D-Fructose 1,6-bisphosphate + H2O <=> D-Fructose 6-phosphate + Orthophosphate (R00762, EC 3.1.3.11). Catalysed by fructose-1,6-bisphosphatase I: fbp (PA5110).

[Reaction sequence 19]
1. Benzoate <=> (1R,6S)-1,6-Dihydroxycyclohexa-2,4-diene-1-carboxylate. Benzoate + NADH + H+ + Oxygen <=> (1R,6S)-1,6-Dihydroxycyclohexa-2,4-diene-1-carboxylate + NAD+ (R05621, EC 1.14.12.10). Catalysed by benzoate/toluate 1,2-dioxygenase subunit alpha: xylX (PA2518); benzoate/toluate 1,2-dioxygenase subunit beta: xylY (PA2517); benzoate/toluate 1,2-dioxygenase reductase component: xylZ (PA2516).
2. (1R,6S)-1,6-Dihydroxycyclohexa-2,4-diene-1-carboxylate <=> Catechol. (1R,6S)-1,6-Dihydroxycyclohexa-2,4-diene-1-carboxylate + NAD+ <=> Catechol + NADH + CO2 + H+ (R00813, EC 1.3.1.25). Catalysed by dihydroxycyclohexadiene carboxylate dehydrogenase: xylL (PA2515).
3. New starting compound: Toluate <=> cis-1,2-Dihydroxy-4-methylcyclohexa-3,5-diene-1-carboxylate. Toluate + Oxygen + NADH + H+ <=> cis-1,2-Dihydroxy-4-methylcyclohexa-3,5-diene-1-carboxylate + NAD+ (R05290, EC 1.14.12.-). Catalysed by benzoate/toluate 1,2-dioxygenase subunit alpha: xylX; benzoate/toluate 1,2-dioxygenase subunit beta: xylY; benzoate/toluate 1,2-dioxygenase reductase component: xylZ.
4. cis-1,2-Dihydroxy-4-methylcyclohexa-3,5-diene-1-carboxylate <=> 4-Methylcatechol. cis-1,2-Dihydroxy-4-methylcyclohexa-3,5-diene-1-carboxylate + NAD+ <=> 4-Methylcatechol + CO2 + NADH + H+ (R05292, EC 1.3.1.67). Catalysed by dihydroxycyclohexadiene carboxylate dehydrogenase: xylL.
5. New starting compound: o-Toluate <=> 1,2-Dihydroxy-6-methylcyclohexa-3,5-dienecarboxylate. o-Toluate + Oxygen + NADH + H+ <=> 1,2-Dihydroxy-6-methylcyclohexa-3,5-dienecarboxylate + NAD+ (R05428, EC 1.14.12.-). Catalysed by benzoate/toluate 1,2-dioxygenase subunit alpha: xylX; benzoate/toluate 1,2-dioxygenase subunit beta: xylY; benzoate/toluate 1,2-dioxygenase reductase component: xylZ.
6. 1,2-Dihydroxy-6-methylcyclohexa-3,5-dienecarboxylate <=> 2,3-Dihydroxytoluene. 1,2-Dihydroxy-6-methylcyclohexa-3,5-dienecarboxylate + NAD+ <=> 2,3-Dihydroxytoluene + NADH + CO2 + H+ (R05314, EC 1.3.1.68). Catalysed by dihydroxycyclohexadiene carboxylate dehydrogenase: xylL.
7. New starting compound: m-Methylbenzoate <=> 1,6-Dihydroxy-5-methylcyclohexa-2,4-dienecarboxylate. m-Methylbenzoate + NADH + Oxygen + H+ <=> 1,6-Dihydroxy-5-methylcyclohexa-2,4-dienecarboxylate + NAD+ (R05665, EC 1.14.12.-). Catalysed by benzoate/toluate 1,2-dioxygenase subunit alpha: xylX; benzoate/toluate 1,2-dioxygenase subunit beta: xylY; benzoate/toluate 1,2-dioxygenase reductase component: xylZ.
8. 1,6-Dihydroxy-5-methylcyclohexa-2,4-dienecarboxylate <=> 2,3-Dihydroxytoluene. 1,6-Dihydroxy-5-methylcyclohexa-2,4-dienecarboxylate + NAD+ <=> 2,3-Dihydroxytoluene + CO2 + NADH + H+ (R05309, EC 1.3.1.-). Catalysed by dihydroxycyclohexadiene carboxylate dehydrogenase: xylL.

[Reaction sequence 20]
1. L-Glutamyl-tRNA(Glu) <=> (S)-4-Amino-5-oxopentanoate. Reaction R04109 (hemA), as in step 2 of reaction sequence 7.
2. (S)-4-Amino-5-oxopentanoate <=> 5-Aminolevulinate. Reaction R02272 (hemL, PA4088, PA5523), as in step 3 of reaction sequence 7.
3. 5-Aminolevulinate <=> Porphobilinogen. Reaction R00036 (hemB), as in step 4 of reaction sequence 7.
4. Porphobilinogen <=> Hydroxymethylbilane. Reaction R00084 (hemC), as in step 5 of reaction sequence 7.
5. Hydroxymethylbilane <=> Uroporphyrinogen III. Reaction R03165 (hemD), as in step 6 of reaction sequence 7.
6. Uroporphyrinogen III <=> Precorrin 2. 2 S-Adenosyl-L-methionine + Uroporphyrinogen III <=> 2 S-Adenosyl-L-homocysteine + Precorrin 2 (R03194, EC 2.1.1.107). Catalysed by uroporphyrin-III C-methyltransferase / precorrin-2 dehydrogenase / sirohydrochlorin ferrochelatase: cysG (PA2611); uroporphyrin-III C-methyltransferase: PA0510, cobA (PA1778); uroporphyrin-III C-methyltransferase: PA5258.
7. Precorrin 2 <=> Sirohydrochlorin. Precorrin 2 + NAD+ <=> Sirohydrochlorin + NADH + H+ (R03947, EC 1.3.1.76). Catalysed by uroporphyrin-III C-methyltransferase / precorrin-2 dehydrogenase / sirohydrochlorin ferrochelatase: cysG.
8. Sirohydrochlorin <=> Siroheme. Siroheme + 2 H+ <=> Fe2+ + Sirohydrochlorin (R02864, EC 4.99.1.4). Catalysed by uroporphyrin-III C-methyltransferase / precorrin-2 dehydrogenase / sirohydrochlorin ferrochelatase: cysG.

[Reaction sequence 21]
1. Chorismate <=> 2-Amino-2-deoxyisochorismate. 2-Amino-2-deoxyisochorismate + L-Glutamate <=> Chorismate + L-Glutamine (R08956, EC 2.6.1.86). Catalysed by 2-amino-4-deoxychorismate synthase: phzE2 (PA1903), phzE1 (PA4214).
2. 2-Amino-2-deoxyisochorismate <=> (5S,6S)-6-Amino-5-hydroxycyclohexa-1,3-diene-1-carboxylate. 2-Amino-2-deoxyisochorismate + H2O <=> (5S,6S)-6-Amino-5-hydroxycyclohexa-1,3-diene-1-carboxylate + Pyruvate (R11463, EC 3.3.2.15). Catalysed by trans-2,3-dihydro-3-hydroxyanthranilic acid synthase: phzD2 (PA1902), phzD1 (PA4213).
3. (5S,6S)-6-Amino-5-hydroxycyclohexa-1,3-diene-1-carboxylate <=> (1R,6S)-6-Amino-5-oxocyclohex-2-ene-1-carboxylate (R09707, EC 5.3.3.17). Catalysed by trans-2,3-dihydro-3-hydroxyanthranilate isomerase: phzF2 (PA1904), phzF1 (PA4215).
4. (1R,6S)-6-Amino-5-oxocyclohex-2-ene-1-carboxylate <=> (1R,5aS,6R)-4a-Hydroxy-1,4,4a,5,5a,6,9,10a-octahydrophenazine-1,6-dicarboxylate. 2 (1R,6S)-6-Amino-5-oxocyclohex-2-ene-1-carboxylate <=> (1R,5aS,6R)-4a-Hydroxy-1,4,4a,5,5a,6,9,10a-octahydrophenazine-1,6-dicarboxylate + H2O (R11568). Catalysed by phenazine biosynthesis protein: phzA2 (PA1899), phzB2 (PA1900), phzA1 (PA4210), phzB1 (PA4211).
5. (1R,5aS,6R)-4a-Hydroxy-1,4,4a,5,5a,6,9,10a-octahydrophenazine-1,6-dicarboxylate <=> (1R,6R)-1,4,5,5a,6,9-Hexahydrophenazine-1,6-dicarboxylate. (1R,5aS,6R)-4a-Hydroxy-1,4,4a,5,5a,6,9,10a-octahydrophenazine-1,6-dicarboxylate <=> (1R,6R)-1,4,5,5a,6,9-Hexahydrophenazine-1,6-dicarboxylate + H2O (R11569). Catalysed by phenazine biosynthesis protein: phzA2, phzB2, phzA1, phzB1.
6. (1R,6R)-1,4,5,5a,6,9-Hexahydrophenazine-1,6-dicarboxylate <=> (1R,10aS)-1,4,10,10a-Tetrahydrophenazine-1-carboxylate. (1R,6R)-1,4,5,5a,6,9-Hexahydrophenazine-1,6-dicarboxylate + Oxygen <=> (1R,10aS)-1,4,10,10a-Tetrahydrophenazine-1-carboxylate + Hydrogen peroxide + CO2 (R11570). Non-enzymatic.
7. (1R,10aS)-1,4,10,10a-Tetrahydrophenazine-1-carboxylate <=> (10aS)-10,10a-Dihydrophenazine-1-carboxylate. (1R,10aS)-1,4,10,10a-Tetrahydrophenazine-1-carboxylate + Oxygen <=> (10aS)-10,10a-Dihydrophenazine-1-carboxylate + Hydrogen peroxide (R11491, EC 1.10.3.16). Catalysed by dihydrophenazinedicarboxylate synthase: phzG2 (PA1905), phzG1 (PA4216).
8. (10aS)-10,10a-Dihydrophenazine-1-carboxylate <=> 5,10-Dihydrophenazine-1-carboxylate (R11576). Non-enzymatic.
9. 5,10-Dihydrophenazine-1-carboxylate <=> Phenazine-1-carboxylate. 5,10-Dihydrophenazine-1-carboxylate + Oxygen <=> Phenazine-1-carboxylate + Hydrogen peroxide (R11577). Non-enzymatic.
10. Phenazine-1-carboxylate <=> 5-Methylphenazine-1-carboxylate. S-Adenosyl-L-methionine + Phenazine-1-carboxylate + H+ <=> S-Adenosyl-L-homocysteine + 5-Methylphenazine-1-carboxylate (R11533, EC 2.1.1.327). Catalysed by phenazine-1-carboxylate N-methyltransferase: phzM (PA4209).
11. 5-Methylphenazine-1-carboxylate <=> Pyocyanine. 5-Methylphenazine-1-carboxylate + NADH + Oxygen <=> Pyocyanine + NAD+ + CO2 + H2O (R11346, EC 1.14.13.218). Catalysed by 5-methylphenazine-1-carboxylate 1-monooxygenase: phzS (PA4217).

[Reaction sequence 22]
1. Chorismate <=> 4-Hydroxybenzoate. Reaction R01302 (PA5357), as in step 1 of reaction sequence 15.
2. 4-Hydroxybenzoate + all-trans-Polyprenyl diphosphate <=> 4-Hydroxy-3-polyprenylbenzoate. Reaction R05000 (ubiA), as in step 2 of reaction sequence 15.
3. 4-Hydroxy-3-polyprenylbenzoate <=> 2-Polyprenylphenol. Reaction R04985 (PA5237, PA4019), as in step 3 of reaction sequence 15.
4. 2-Polyprenylphenol <=> 2-Polyprenyl-6-hydroxyphenol. 2-Polyprenylphenol + Prephenate + Acceptor <=> 2-Polyprenyl-6-hydroxyphenol + Phenylpyruvate + CO2 + Reduced acceptor (R13439, EC 1.97.1.15). Catalysed by 2-(all-trans-polyprenyl)phenol 6-hydroxylase (prephenate) UbiU: PA3913; 2-(all-trans-polyprenyl)phenol 6-hydroxylase (prephenate) UbiV: PA3912.
5. 2-Polyprenyl-6-hydroxyphenol <=> 2-Polyprenyl-6-methoxyphenol. Reaction R08769 (ubiG), as in step 5 of reaction sequence 15.
6. 2-Polyprenyl-6-methoxyphenol <=> 2-Methoxy-6-all-trans-polyprenyl-1,4-benzoquinol. 2-Polyprenyl-6-methoxyphenol + Prephenate + Acceptor <=> 2-Methoxy-6-all-trans-polyprenyl-1,4-benzoquinol + Phenylpyruvate + CO2 + Reduced acceptor (R13440, EC 1.97.1.15). Catalysed by 2-(all-trans-polyprenyl)phenol 6-hydroxylase (prephenate) UbiU: PA3913; 2-(all-trans-polyprenyl)phenol 6-hydroxylase (prephenate) UbiV: PA3912.
7. 2-Methoxy-6-all-trans-polyprenyl-1,4-benzoquinol <=> 5-Methoxy-2-methyl-3-(all-trans-polyprenyl)benzene-1,4-diol. Reaction R09737 (ubiE), as in step 7 of reaction sequence 15.
8. 5-Methoxy-2-methyl-3-(all-trans-polyprenyl)benzene-1,4-diol <=> 3-Demethylubiquinol. 5-Methoxy-2-methyl-3-(all-trans-polyprenyl)benzene-1,4-diol + Prephenate + Acceptor <=> 3-Demethylubiquinol + Phenylpyruvate + CO2 + Reduced acceptor (R13441, EC 1.97.1.15). Catalysed by 2-(all-trans-polyprenyl)phenol 6-hydroxylase (prephenate) UbiU: PA3913; 2-(all-trans-polyprenyl)phenol 6-hydroxylase (prephenate) UbiV: PA3912.
9. 3-Demethylubiquinol <=> Ubiquinol. Reaction R12657 (ubiG), as in step 9 of reaction sequence 15.

[Reaction sequence 23]
1. GTP <=> Formamidopyrimidine nucleoside triphosphate. Reaction R00428 (folE2, folE1, PA5539), as in step 1 of reaction sequence 4.
2. Formamidopyrimidine nucleoside triphosphate <=> 2,5-Diaminopyrimidine nucleoside triphosphate. Reaction R05046 (folE2, folE1, PA5539), as in step 2 of reaction sequence 4.
3. 2,5-Diaminopyrimidine nucleoside triphosphate <=> 2,5-Diamino-6-(5'-triphosphoryl-3',4'-trihydroxy-2'-oxopentyl)-amino-4-oxopyrimidine. Reaction R05048 (folE2, folE1, PA5539), as in step 3 of reaction sequence 4.
4. 2,5-Diamino-6-(5'-triphosphoryl-3',4'-trihydroxy-2'-oxopentyl)-amino-4-oxopyrimidine <=> 7,8-Dihydroneopterin 3'-triphosphate. Reaction R04639 (folE2, folE1, PA5539), as in step 4 of reaction sequence 4.
5. 7,8-Dihydroneopterin 3'-triphosphate <=> 6-Carboxy-5,6,7,8-tetrahydropterin. 7,8-Dihydroneopterin 3'-triphosphate + H2O <=> 6-Carboxy-5,6,7,8-tetrahydropterin + Acetaldehyde + Triphosphate (R09959, EC 4.1.2.50). Catalysed by 6-pyruvoyltetrahydropterin/6-carboxytetrahydropterin synthase: PA2666.
6. 6-Carboxy-5,6,7,8-tetrahydropterin <=> 7-Carboxy-7-carbaguanine. 6-Carboxy-5,6,7,8-tetrahydropterin <=> 7-Carboxy-7-carbaguanine + Ammonia (R10002, EC 4.3.99.3). Catalysed by 7-carboxy-7-deazaguanine synthase: PA0975.
7. 7-Carboxy-7-carbaguanine <=> 7-Cyano-7-carbaguanine. 2 ATP + Ammonia + 7-Carboxy-7-carbaguanine <=> 2 AMP + 2 Diphosphate + 7-Cyano-7-carbaguanine (R09978, EC 6.3.4.20). Catalysed by 7-cyano-7-deazaguanine synthase: PA0976.
8. 7-Cyano-7-carbaguanine <=> 7-Aminomethyl-7-carbaguanine. 7-Aminomethyl-7-carbaguanine + 2 NADP+ <=> 7-Cyano-7-carbaguanine + 2 NADPH + 2 H+ (R07605, EC 1.7.1.13). Catalysed by 7-cyano-7-deazaguanine reductase: PA2806.

[Reaction sequence 24]
1. L-Aspartate <=> Iminoaspartate. L-Aspartate + Oxygen <=> Iminoaspartate + Hydrogen peroxide (R00481, EC 1.4.3.16). Catalysed by L-aspartate oxidase: nadB (PA0761). Alternatively: L-Aspartate + NAD+ <=> Iminoaspartate + NADH + H+ (R07410, EC 1.4.1.21). Catalysed by aspartate dehydrogenase: PA3505. Alternatively: L-Aspartate + NADP+ <=> Iminoaspartate + NADPH + H+ (R07407, EC 1.4.1.21). Catalysed by aspartate dehydrogenase: PA3505.
2. Iminoaspartate <=> Quinolinate. Quinolinate + 2 H2O + Orthophosphate <=> Iminoaspartate + Glycerone phosphate (R04292, EC 2.5.1.72). Catalysed by quinolinate synthase: nadA (PA1004).
3. Quinolinate <=> Nicotinate D-ribonucleotide. Nicotinate D-ribonucleotide + Diphosphate + CO2 <=> Quinolinate + 5-Phospho-alpha-D-ribose 1-diphosphate (R03348, EC 2.4.2.19). Catalysed by nicotinate-nucleotide pyrophosphorylase (carboxylating): nadC (PA4524).
4. Nicotinate D-ribonucleotide <=> Deamino-NAD+. ATP + Nicotinate D-ribonucleotide <=> Diphosphate + Deamino-NAD+ (R03005, EC 2.7.7.18). Catalysed by nicotinate-nucleotide adenylyltransferase: nadD (PA4006).
5. Deamino-NAD+ <=> NAD+. ATP + Deamino-NAD+ + Ammonia <=> AMP + Diphosphate + NAD+ (R00189, EC 6.3.1.5). Catalysed by NAD+ synthase: nadE (PA4920).

[Reaction sequence 25]
1. D-Erythrose 4-phosphate <=> 4-Phospho-D-erythronate. D-Erythrose 4-phosphate + NAD+ + H2O <=> 4-Phospho-D-erythronate + NADH + H+ (R01825, EC 1.2.1.72). Catalysed by D-erythrose 4-phosphate dehydrogenase: epd (PA0551).
2. 4-Phospho-D-erythronate <=> 2-Oxo-3-hydroxy-4-phosphobutanoate. 4-Phospho-D-erythronate + NAD+ <=> 2-Oxo-3-hydroxy-4-phosphobutanoate + NADH + H+ (R04210, EC 1.1.1.290). Catalysed by erythronate-4-phosphate dehydrogenase: pdxB (PA1375).
3. 2-Oxo-3-hydroxy-4-phosphobutanoate <=> O-Phospho-4-hydroxy-L-threonine. O-Phospho-4-hydroxy-L-threonine + 2-Oxoglutarate <=> 2-Oxo-3-hydroxy-4-phosphobutanoate + L-Glutamate (R05085, EC 2.6.1.52). Catalysed by phosphoserine aminotransferase: serC (PA3167).
4. O-Phospho-4-hydroxy-L-threonine <=> 2-Amino-3-oxo-4-phosphonooxybutyrate. O-Phospho-4-hydroxy-L-threonine + NAD+ <=> 2-Amino-3-oxo-4-phosphonooxybutyrate + NADH + H+ (R05681, EC 1.1.1.262). Catalysed by 4-hydroxythreonine-4-phosphate dehydrogenase: pdxA (PA0593), PA2212.
5. 2-Amino-3-oxo-4-phosphonooxybutyrate <=> 3-Amino-2-oxopropyl phosphate. 2-Amino-3-oxo-4-phosphonooxybutyrate <=> 3-Amino-2-oxopropyl phosphate + CO2 (R07406, EC 1.1.1.262). Catalysed by 4-hydroxythreonine-4-phosphate dehydrogenase: pdxA, PA2212.
6. 3-Amino-2-oxopropyl phosphate <=> Pyridoxine phosphate. 3-Amino-2-oxopropyl phosphate + 1-Deoxy-D-xylulose 5-phosphate <=> Pyridoxine phosphate + Orthophosphate + 2 H2O (R05838, EC 2.6.99.2). Catalysed by pyridoxine 5-phosphate synthase: pdxJ (PA0773).
7. Pyridoxine phosphate <=> Pyridoxal phosphate. Pyridoxine phosphate + Oxygen <=> Hydrogen peroxide + Pyridoxal phosphate (R00278, EC 1.4.3.5). Catalysed by pyridoxamine 5'-phosphate oxidase: pdxH (PA1049).

[Reaction sequence 26]
1. Betaine <=> N,N-Dimethylglycine. Betaine + NADH + H+ + Oxygen <=> N,N-Dimethylglycine + NAD+ + Formaldehyde + H2O (R13016, EC 1.14.13.251). Catalysed by glycine betaine monooxygenase A: gbcA (PA5410); glycine betaine monooxygenase B: gbcB (PA5411).
2. N,N-Dimethylglycine <=> Sarcosine. N,N-Dimethylglycine + 2 Oxidized ferredoxin + H2O <=> Sarcosine + Formaldehyde + 2 Reduced ferredoxin + 2 H+ (R13028, EC 1.5.7.3). Catalysed by N,N-dimethylglycine/sarcosine dehydrogenase: dgcA (PA5398); N,N-dimethylglycine/sarcosine dehydrogenase ferredoxin subunit: dgcB (PA5399); N,N-dimethylglycine/sarcosine catabolism electron transfer flavoprotein subunit alpha: PA5400; N,N-dimethylglycine/sarcosine catabolism electron transfer flavoprotein subunit beta: PA5401.
3. Sarcosine <=> Glycine. Sarcosine + H2O + Oxygen <=> Glycine + Formaldehyde + Hydrogen peroxide (R00610, EC 1.5.3.1). Catalysed by sarcosine oxidase, subunit alpha: soxA (PA5418); sarcosine oxidase, subunit beta: soxB (PA5416); sarcosine oxidase, subunit delta: soxD (PA5417); sarcosine oxidase, subunit gamma: soxG (PA5419). Alternatively: Sarcosine + Tetrahydrofolate + Oxygen <=> Glycine + 5,10-Methylenetetrahydrofolate + Hydrogen peroxide (R12967, EC 1.5.3.24). Catalysed by sarcosine oxidase, subunit alpha: soxA; sarcosine oxidase, subunit beta: soxB; sarcosine oxidase, subunit delta: soxD; sarcosine oxidase, subunit gamma: soxG. Alternatively: Sarcosine + 2 Oxidized ferredoxin + H2O <=> Glycine + Formaldehyde + 2 Reduced ferredoxin + 2 H+ (R13029, EC 1.5.7.3). Catalysed by N,N-dimethylglycine/sarcosine dehydrogenase: dgcA; N,N-dimethylglycine/sarcosine dehydrogenase ferredoxin subunit: dgcB; N,N-dimethylglycine/sarcosine catabolism electron transfer flavoprotein subunit alpha: PA5400; N,N-dimethylglycine/sarcosine catabolism electron transfer flavoprotein subunit beta: PA5401.
4. Glycine <=> L-Serine. 5,10-Methylenetetrahydrofolate + Glycine + H2O <=> Tetrahydrofolate + L-Serine (R00945, EC 2.1.2.1). Catalysed by glycine hydroxymethyltransferase: glyA2 (PA2444), glyA3 (PA4602), glyA1 (PA5415).
5. L-Serine <=> Pyruvate. L-Serine <=> Pyruvate + Ammonia (R00220, EC 4.3.1.17, 4.3.1.19). Catalysed by L-serine dehydratase: sdaA (PA2443), sdaB (PA5379); threonine dehydratase: ilvA1 (PA0331), PA0851, ilvA2 (PA1326).

[Reaction sequence 27]
1. D-Fructose 6-phosphate <=> D-Glucosamine 6-phosphate. L-Glutamine + D-Fructose 6-phosphate <=> L-Glutamate + D-Glucosamine 6-phosphate (R00768, EC 2.6.1.16). Catalysed by glutamine---fructose-6-phosphate transaminase (isomerizing): PA3759, glmS (PA5549).
2. D-Glucosamine 6-phosphate <=> alpha-D-Glucosamine 1-phosphate. alpha-D-Glucosamine 1-phosphate <=> D-Glucosamine 6-phosphate (R02060, EC 5.4.2.10). Catalysed by phosphoglucosamine mutase: glmM (PA4749).
3. alpha-D-Glucosamine 1-phosphate <=> N-Acetyl-alpha-D-glucosamine 1-phosphate. Acetyl-CoA + alpha-D-Glucosamine 1-phosphate <=> CoA + N-Acetyl-alpha-D-glucosamine 1-phosphate (R05332, EC 2.3.1.157). Catalysed by bifunctional UDP-N-acetylglucosamine pyrophosphorylase / glucosamine-1-phosphate N-acetyltransferase: glmU (PA5552).
4. N-Acetyl-alpha-D-glucosamine 1-phosphate <=> UDP-N-acetyl-alpha-D-glucosamine. UTP + N-Acetyl-alpha-D-glucosamine 1-phosphate <=> Diphosphate + UDP-N-acetyl-alpha-D-glucosamine (R00416, EC 2.7.7.23). Catalysed by bifunctional UDP-N-acetylglucosamine pyrophosphorylase / glucosamine-1-phosphate N-acetyltransferase: glmU.
5. UDP-N-acetyl-alpha-D-glucosamine <=> UDP-N-acetyl-3-(1-carboxyvinyl)-D-glucosamine. Phosphoenolpyruvate + UDP-N-acetyl-alpha-D-glucosamine <=> UDP-N-acetyl-3-(1-carboxyvinyl)-D-glucosamine + Orthophosphate (R00660, EC 2.5.1.7). Catalysed by UDP-N-acetylglucosamine 1-carboxyvinyltransferase: murA (PA4450).
6. UDP-N-acetyl-3-(1-carboxyvinyl)-D-glucosamine <=> UDP-N-acetylmuramate. UDP-N-acetylmuramate + NAD+ <=> UDP-N-acetyl-3-(1-carboxyvinyl)-D-glucosamine + NADH + H+ (R03191, EC 1.3.1.98). Catalysed by UDP-N-acetylmuramate dehydrogenase: murB (PA2977). Alternatively: UDP-N-acetylmuramate + NADP+ <=> UDP-N-acetyl-3-(1-carboxyvinyl)-D-glucosamine + NADPH + H+ (R03192, EC 1.3.1.98). Catalysed by UDP-N-acetylmuramate dehydrogenase: murB.

[Reaction sequence 28]
1. Chorismate <=> Anthranilate. Chorismate + Ammonia <=> Anthranilate + Pyruvate + H2O (R00985, EC 4.1.3.27). Catalysed by anthranilate synthase component I: trpE (PA0609), phnA (PA1001); anthranilate synthase component II: trpG (PA0649), phnB (PA1002). Alternatively: Chorismate + L-Glutamine <=> Anthranilate + Pyruvate + L-Glutamate (R00986, EC 4.1.3.27). Catalysed by anthranilate synthase component I: trpE, phnA; anthranilate synthase component II: trpG, phnB.
2. Anthranilate <=> N-(5-Phospho-D-ribosyl)anthranilate. N-(5-Phospho-D-ribosyl)anthranilate + Diphosphate <=> Anthranilate + 5-Phospho-alpha-D-ribose 1-diphosphate (R01073, EC 2.4.2.18). Catalysed by anthranilate phosphoribosyltransferase: trpD (PA0650).
3. N-(5-Phospho-D-ribosyl)anthranilate <=> 1-(2-Carboxyphenylamino)-1-deoxy-D-ribulose 5-phosphate (R03509, EC 5.3.1.24). Catalysed by phosphoribosylanthranilate isomerase: trpF (PA3113).
4. 1-(2-Carboxyphenylamino)-1-deoxy-D-ribulose 5-phosphate <=> Indoleglycerol phosphate. 1-(2-Carboxyphenylamino)-1-deoxy-D-ribulose 5-phosphate <=> Indoleglycerol phosphate + CO2 + H2O (R03508, EC 4.1.1.48). Catalysed by indole-3-glycerol phosphate synthase: trpC (PA0651).
5. Indoleglycerol phosphate <=> L-Tryptophan. L-Serine + Indoleglycerol phosphate <=> L-Tryptophan + D-Glyceraldehyde 3-phosphate + H2O (R02722, EC 4.2.1.20). Catalysed by tryptophan synthase alpha chain: trpA (PA0035); tryptophan synthase beta chain: trpB (PA0036).

[Reaction sequence 29]
1. L-Glutamate <=> N-Acetyl-L-glutamate. Acetyl-CoA + L-Glutamate <=> CoA + N-Acetyl-L-glutamate (R00259, EC 2.3.1.1). Catalysed by glutamate N-acetyltransferase / amino-acid N-acetyltransferase: argJ (PA4402); amino-acid N-acetyltransferase: argA (PA5204); N-acetylglutamate synthase: PA4534.
2. N-Acetyl-L-glutamate <=> N-Acetyl-L-glutamate 5-phosphate. ATP + N-Acetyl-L-glutamate <=> ADP + N-Acetyl-L-glutamate 5-phosphate (R02649, EC 2.7.2.8). Catalysed by acetylglutamate kinase: argB (PA5323).
3. N-Acetyl-L-glutamate 5-phosphate <=> N-Acetyl-L-glutamate 5-semialdehyde. N-Acetyl-L-glutamate 5-semialdehyde + Orthophosphate + NADP+ <=> N-Acetyl-L-glutamate 5-phosphate + NADPH + H+ (R03443, EC 1.2.1.38). Catalysed by N-acetyl-gamma-glutamyl-phosphate reductase: argC (PA0662).
4. N-Acetyl-L-glutamate 5-semialdehyde <=> N-Acetylornithine. N-Acetylornithine + 2-Oxoglutarate <=> N-Acetyl-L-glutamate 5-semialdehyde + L-Glutamate (R02283, EC 2.6.1.11). Catalysed by acetylornithine/N-succinyldiaminopimelate aminotransferase: PA0530.
5. N-Acetylornithine <=> L-Ornithine. N-Acetylornithine + H2O <=> Acetate + L-Ornithine (R00669, EC 3.5.1.16). Catalysed by acetylornithine deacetylase: argE (PA5206), PA5390. Alternatively: N-Acetylornithine + L-Glutamate <=> L-Ornithine + N-Acetyl-L-glutamate (R02282, EC 2.3.1.35). Catalysed by glutamate N-acetyltransferase / amino-acid N-acetyltransferase: argJ.

[Reaction sequence 30]
1. Uracil <=> 5,6-Dihydrouracil. 5,6-Dihydrouracil + NAD+ <=> Uracil + NADH + H+ (R00977, EC 1.3.1.1). Catalysed by dihydropyrimidine dehydrogenase (NAD+) subunit PreT: PA0440; dihydropyrimidine dehydrogenase (NAD+) subunit PreA: PA0439.
2. 5,6-Dihydrouracil <=> 3-Ureidopropionate. 5,6-Dihydrouracil + H2O <=> 3-Ureidopropionate (R02269, EC 3.5.2.2). Catalysed by dihydropyrimidinase: dht (PA0441).
3. 3-Ureidopropionate <=> beta-Alanine. 3-Ureidopropionate + H2O <=> beta-Alanine + CO2 + Ammonia (R00905, EC 3.5.1.6). Catalysed by beta-ureidopropionase / N-carbamoyl-L-amino-acid hydrolase: PA0444.
4. New starting compound: Thymine <=> (R)-5,6-Dihydrothymine. (R)-5,6-Dihydrothymine + NAD+ <=> Thymine + NADH + H+ (R11026, EC 1.3.1.1). Catalysed by dihydropyrimidine dehydrogenase (NAD+) subunit PreT: PA0440; dihydropyrimidine dehydrogenase (NAD+) subunit PreA: PA0439.
5. (R)-5,6-Dihydrothymine <=> (R)-3-Ureidoisobutyrate. (R)-5,6-Dihydrothymine + H2O <=> (R)-3-Ureidoisobutyrate (R03055, EC 3.5.2.2). Catalysed by dihydropyrimidinase: dht.
6. (R)-3-Ureidoisobutyrate <=> (R)-3-Amino-2-methylpropanoate. (R)-3-Ureidoisobutyrate + H2O <=> (R)-3-Amino-2-methylpropanoate + CO2 + Ammonia (R04666, EC 3.5.1.6). Catalysed by beta-ureidopropionase / N-carbamoyl-L-amino-acid hydrolase: PA0444.

[Reaction sequence 31]
1. L-Histidine <=> Urocanate. L-Histidine <=> Urocanate + Ammonia (R01168, EC 4.3.1.3). Catalysed by histidine ammonia-lyase: PA5093, hutH (PA5098).
2. Urocanate <=> 4-Imidazolone-5-propanoate. 4-Imidazolone-5-propanoate <=> Urocanate + H2O (R02914, EC 4.2.1.49). Catalysed by urocanate hydratase: hutU (PA5100).
3. 4-Imidazolone-5-propanoate <=> N-Formimino-L-glutamate. 4-Imidazolone-5-propanoate + H2O <=> N-Formimino-L-glutamate (R02288, EC 3.5.2.7). Catalysed by imidazolonepropionase: hutI (PA5092).
4. N-Formimino-L-glutamate <=> N-Formyl-L-glutamate. N-Formimino-L-glutamate + H2O <=> N-Formyl-L-glutamate + Ammonia (R02286, EC 3.5.3.13). Catalysed by formimidoylglutamate deiminase: PA5106.
5. N-Formyl-L-glutamate <=> L-Glutamate. N-Formyl-L-glutamate + H2O <=> Formate + L-Glutamate (R00525, EC 3.5.1.68). Catalysed by N-formylglutamate deformylase: hutG (PA5091).
Alternative to steps 4-5: N-Formimino-L-glutamate <=> L-Glutamate. N-Formimino-L-glutamate + H2O <=> L-Glutamate + Formamide (R02285, EC 3.5.3.8). Catalysed by formiminoglutamase: PA3175.

[Reaction sequence 32]
1. L-Aspartate <=> 4-Phospho-L-aspartate. Reaction R00480 (lysC), as in step 1 of reaction sequence 8.
2. 4-Phospho-L-aspartate <=> L-Aspartate 4-semialdehyde. Reaction R02291 (asd), as in step 2 of reaction sequence 8.
3. L-Aspartate 4-semialdehyde <=> L-Homoserine. L-Homoserine + NAD+ <=> L-Aspartate 4-semialdehyde + NADH + H+ (R01773, EC 1.1.1.3). Catalysed by homoserine dehydrogenase: hom (PA3736). Alternatively: L-Homoserine + NADP+ <=> L-Aspartate 4-semialdehyde + NADPH + H+ (R01775, EC 1.1.1.3). Catalysed by homoserine dehydrogenase: hom.
4. L-Homoserine <=> O-Phospho-L-homoserine. ATP + L-Homoserine <=> ADP + O-Phospho-L-homoserine (R01771, EC 2.7.1.39). Catalysed by phosphoserine / homoserine phosphotransferase: thrH (PA1757); homoserine kinase type II: thrB (PA5495).
5. O-Phospho-L-homoserine <=> L-Threonine. O-Phospho-L-homoserine + H2O <=> L-Threonine + Orthophosphate (R01466, EC 4.2.3.1). Catalysed by threonine synthase: thrC (PA3735).

[Reaction sequence 33]
1. Nitrate <=> Nitrite. Nitrite + Acceptor + H2O <=> Nitrate + Reduced acceptor (R00798, EC 1.7.99.-). Catalysed by nitrate reductase / nitrite oxidoreductase, alpha subunit: narG (PA3875); nitrate reductase / nitrite oxidoreductase, beta subunit: narH (PA3874); assimilatory nitrate reductase catalytic subunit: PA1779; nitrate reductase gamma subunit: narI (PA3872); nitrate reductase (cytochrome): napA (PA1174); nitrate reductase (cytochrome), electron transfer subunit: napB (PA1173).
Alternative to step 1: Nitrate <=> Nitrite. 2 Ferrocytochrome + Nitrate <=> 2 Ferricytochrome + Nitrite + H2O (R03071, EC 1.9.6.1). Catalysed by nitrate reductase (cytochrome): napA.

Name of this pathway: Metabolic pathways - Pseudomonas aeruginosa PAO1
KEGG pathway pae01100
